Organism: Mus musculus
Category: Metabolic
Propagated by homology from PW019123

Summary
A triglyceride (TG, triacylglycerol, TAG, or triacylglyceride) is an ester derived from glycerol and three fatty acids. Triglycerides are the main constituents of body fat in humans and other animals, as well as vegetable fat. They are also present in the blood to enable the bidirectional transference of adipose fat and blood glucose from the liver, and are a major component of human skin oils. (Wikipedia) De novo biosynthesis of triglycerides is also known as the phosphatidic acid pathway, and it is mainly associated with the liver and adipose tissue. All membrane-localized enzymes are coloured dark green in the image. First, dihydroxyacetone phosphate (or glycerone phosphate) from glycolysis is used by the cytosolic enzyme glycerol-3-phosphate dehydrogenase [NAD(+)] to synthesize sn-glycerol 3-phosphate. Second, the mitochondrial outer membrane enzyme glycerol-3-phosphate acyltransferase esterifies an acyl-group to the sn-1 position of sn-glycerol 3-phosphate to form 1-acyl-sn-glycerol 3-phosphate (lysophosphatidic acid or LPA). The next three steps are localized to the endoplasmic reticulum membrane. The enzyme 1-acyl-sn-glycerol-3-phosphate acyltransferase converts LPA into phosphatidic acid (1,2-diacyl-sn-glycerol 3-phosphate) by esterifying an acyl-group to the sn-2 position of the glycerol backbone. Next, magnesium-dependent phosphatidate phosphatase catalyzes the conversion of phosphatidic acid into diacylglycerol. Last, the enzyme diacylglycerol O-acyltransferase synthesizes triacylglycerol from diacylglycerol and a fatty acyl-CoA.

Reactions among these elements
1. Dihydroxyacetone phosphate + NADH => Glycerol 3-phosphate + NAD; catalysed by Glycerol-3-phosphate dehydrogenase [NAD(+)], cytoplasmic (Gpd1)
2. Stearoyl-CoA + Glycerol 3-phosphate => Coenzyme A + LysoPA(18:0/0:0); catalysed by Glycerol-3-phosphate acyltransferase (Gpam), glycerol-3-phosphate acyltransferase
3. LysoPA(18:0/0:0) + Tetradecanoyl-CoA  => Coenzyme A + PA(18:0/14:0); catalysed by 1-Acyl-sn-glycerol-3-phosphate acyltransferase
4. PA(18:0/14:0) + Water => DG(18:0/14:0/0:0) + Phosphate; catalysed by Phosphatidate phosphatase
5. DG(18:0/14:0/0:0) + Gondoyl-CoA => TG(18:0/14:0/20:1(11Z)) + Coenzyme A; catalysed by Diacylglycerol O-acyltransferase

Proteins
Glycerol-3-phosphate dehydrogenase [NAD(+)], cytoplasmic (Gpd1, P13707)

Metabolites
Coenzyme A; DG(18:0/14:0/0:0); Dihydroxyacetone phosphate; Glycerol 3-phosphate; Gondoyl-CoA; Hydrogen Ion; LysoPA(18:0/0:0); NAD; NADH; PA(18:0/14:0); Phosphate; Stearoyl-CoA; Tetradecanoyl-CoA ; TG(18:0/14:0/20:1(11Z)); Water

Pathway: De Novo Triacylglycerol Biosynthesis TG(18:0/14:0/20:1(11Z)) (PW134663)